One subsystem of AGORA2 Escherichia coli EC4448, a genome-scale metabolic model of Escherichia coli EC4448, version 2.01: 13 reactions and 8 genes.

1. N-Acetyl-D-galactosaminyl-(N-acetylneuraminyl)-D-galactosyl-D-glucosylceramide Hydrolase
   N-Acetyl-D-galactosaminyl-1,4-beta-N-acetylneuraminyl-2,3-alpha-D- galactosyl-1,4-beta-D-glucosylceramide + Water <-> N-acetylneuraminate + GA2  (cytosol)
   Genes: WP_000871478.1

2. (N-Acetylneuraminyl)-D-galactosyl-D-glucosylceramide hydrolase
   beta-D-Galactosyl-1,4-beta-D-glucosylceramide + N-acetylneuraminate <-> alpha-N-acetylneuraminosyl-(2->3)-beta-D-galactosyl-(1->4)-beta-D-glucosylceramide(1-) + Water  (cytosol)
   Genes: WP_000871478.1

3. beta-D-Galactosyl-1,4-beta-D-glucosylceramide galactohydrolase
   beta-D-Galactosyl-1,4-beta-D-glucosylceramide + Water <-> D-Galactose + D-glucosyl-N-acylsphingosine  (cytosol)
   Genes: ECEC4448_RS02840 or WP_000177947.1

4. beta-D-Galactosyl-1,4-beta-D-glucosylceramide galactohydrolase
   beta-D-Galactosyl-1,4-beta-D-glucosylceramide + Water <-> beta D-Galactose + D-glucosyl-N-acylsphingosine  (cytosol)
   Genes: WP_000177947.1 or ECEC4448_RS02840

5. Phosphatidate Phosphatase, EC 3.1.3.4
   ceramide 1-phosphate(2-) + Water -> N-acylsphingosine + hydrogenphosphate  (cytosol)
   Genes: WP_001302045.1

6. Sphingomyelin Synthase (Homo Sapiens)
   N-acylsphingosine + Phosphatidylcholine -> diglyceride + sphingomyelin betaine  (cytosol)
   Genes: WP_000461646.1

7. Sphingomyelin Phosphodiesterase, EC 3.1.4.12
   Water + sphingomyelin betaine -> choline phosphate(1-) + N-acylsphingosine + proton  (cytosol)
   Genes: ECEC4448_RS27880

8. S-Adenosyl-L-Methionine:Phosphodimethylethanolamine N-Methyltransferase, EC 2.1.1.103
   Phosphodimethylethanolamine + S-Adenosyl-L-methionine <-> S-Adenosyl-L-homocysteine + choline phosphate(1-)  (cytosol)
   Genes: WP_000139113.1

9. S-Adenosyl-L-Methionine:Methylethanolamine Phosphate N-Methyltransferase, EC 2.1.1.103
   N-methylethanolaminium phosphate(1-) + S-Adenosyl-L-methionine <-> Phosphodimethylethanolamine + S-Adenosyl-L-homocysteine + 2 proton  (cytosol)
   Genes: WP_000139113.1

10. Phosphatidate Phosphatase, EC 3.1.3.4
   Water + sphingosine 1-phosphate(1-) -> hydrogenphosphate + sphingosine(1+)  (cytosol)
   Genes: WP_001302045.1

11. Sialidase, Cytosol (Neu2)
   N-acetylneuraminosyl-D-galactosyl-N-acetyl-D-galactosaminyl-(N-acetylneuraminosyl)-D-galactosyl-D-glucosylceramide dianion + Water -> N-acetylneuraminate + ganglioside GM1  (cytosol)
   Genes: WP_000871478.1

12. Serine C-Palmitoyltransferase, EC 2.3.1.50
   proton + Palmitoyl-CoA (n-C16:0CoA) + L-serine -> (2S)-1-hydroxy-3-oxooctadecan-2-aminium + Carbon dioxide + Coenzyme A  (cytosol)
   Genes: WP_000184851.1

13. 3-Sn-Phosphatidate Phosphohydrolase Sphingolipid Metabolism, EC 3.1.3.4
   Water + (2S,3R)-2-azaniumyl-3-hydroxyoctadecyl phosphate -> hydrogenphosphate + sphinganine(1+)  (cytosol)
   Genes: WP_001302045.1

Genes: WP_000871478.1, ECEC4448_RS02840, WP_000177947.1, WP_001302045.1, ECEC4448_RS27880, WP_000184851.1, WP_000461646.1, WP_000139113.1

Subsystem: Sphingolipid metabolism